Oxidative Phosphorylation in an organism or community that the file does not name
Subsystem of SRR9205836.asm1 (Gibbons-Lab/2021_microbiome_course_data), a genome-scale metabolic model of an organism or community that the file does not name. It holds 27 reactions and 38 genes.
The model file names no subsystems; reactions are grouped by the subsystem or pathway that their identifiers have in BiGG, VMH, KEGG or MetaCyc, so a group may be only a fragment of its pathway.

reaction | equation | compartment | EC | gene rule | PMID
ATP synthase (four protons for one ATP) (periplasm) | ADP [cytosol] + 4 H+ [periplasm] + Phosphate [cytosol] <-> ATP [cytosol] + H2O [cytosol] + 3 H+ [cytosol] | several | 3.6.3.14 | (k141_41_468 and k141_41_475) or (k141_41_475 and k141_41_476) or (k141_41_468 and k141_41_471 and k141_41_475) or (k141_41_468 and k141_41_471 and k141_41_473 and k141_41_475) | -
Calcium transport via ABC system | ATP [cytosol] + Calcium [extracellular space] + H2O [cytosol] -> ADP [cytosol] + Calcium [cytosol] + H+ [cytosol] + Phosphate [cytosol] | several | 3.6.3.8 | k141_33_15 | -
Cytochrome oxidase bd (ubiquinol-8: 2 protons) | 2 H+ [cytosol] + 0.5 O2 [cytosol] + Ubiquinol-8 [cytosol] -> H2O [cytosol] + 2 H+ [extracellular space] + Ubiquinone-8 [cytosol] | several | - | k141_41_153 | -
Cytochrome oxidase bd (ubiquinol-8: 2 protons) (periplasm) | 2 H+ [cytosol] + 0.5 O2 [cytosol] + Ubiquinol-8 [cytosol] -> H2O [cytosol] + 2 H+ [periplasm] + Ubiquinone-8 [cytosol] | several | - | k141_41_153 | -
Hydrogenase (ubiquinone-8: 2 protons) (periplasm) | Hydrogen [cytosol] + 2 H+ [cytosol] + Ubiquinone-8 [cytosol] -> 2 H+ [periplasm] + Ubiquinol-8 [cytosol] | several | - | k141_44_640 | -
D-lactate dehydrogenase | D-Lactate + Ubiquinone-8 -> Pyruvate + Ubiquinol-8 | cytosol | - | k141_44_243 | -
Pyruvate oxidase | H2O + Pyruvate + Ubiquinone-8 -> Acetate + CO2 + Ubiquinol-8 | cytosol | - | k141_43_42 | -
L-Lactate dehydrogenase (ubiquinone) | L-Lactate + Ubiquinone-8 -> Pyruvate + Ubiquinol-8 | cytosol | 1.1.2.3 | k141_60_144 | -
NADH dehydrogenase (ubiquinone-8 & 3 protons) (periplasm) | 4 H+ [cytosol] + NADH [cytosol] + Ubiquinone-8 [cytosol] -> 3 H+ [periplasm] + NAD+ [cytosol] + Ubiquinol-8 [cytosol] | several | 1.6.5.3 | (k141_44_634 and k141_44_636 and k141_44_638 and k141_44_639 and k141_44_640 and k141_44_641) or (k141_44_632 and k141_44_634 and k141_44_635 and k141_44_636 and k141_44_639 and k141_44_640 and k141_44_641) or (k141_44_632 and k141_44_634 and k141_44_636 and k141_44_638 and k141_44_639 and k141_44_640 and k141_44_641) | -
NADH dehydrogenase (demethylmenaquinone-8 & 3 protons) (periplasm) | 2-Demethylmenaquinone 8 [cytosol] + 4 H+ [cytosol] + NADH [cytosol] -> 2-Demethylmenaquinol 8 [cytosol] + 3 H+ [periplasm] + NAD+ [cytosol] | several | 1.6.5.3 | (k141_44_634 and k141_44_636 and k141_44_638 and k141_44_639 and k141_44_640 and k141_44_641) or (k141_44_632 and k141_44_634 and k141_44_636 and k141_44_638 and k141_44_639 and k141_44_640 and k141_44_641) | -
NADH dehydrogenase (ubiquinone-8 ) | H+ + NADH + Ubiquinone-8 -> NAD+ + Ubiquinol-8 | cytosol | - | k141_27_48 or k141_44_632 or (k141_44_633 and k141_44_634 and k141_44_636 and k141_44_638 and k141_44_639 and k141_44_640) | -
NADH dehydrogenase (demethylmenaquinone-8 & 0 protons) | 2-Demethylmenaquinone 8 + H+ + NADH -> 2-Demethylmenaquinol 8 + NAD+ | cytosol | - | k141_27_48 or (k141_44_634 and k141_44_638 and k141_44_639 and k141_44_640 and k141_44_641) or (k141_44_633 and k141_44_634 and k141_44_636 and k141_44_638 and k141_44_639 and k141_44_640) | -
NAD transhydrogenase | NAD+ + NADPH -> NADH + NADP+ | cytosol | 1.6.1.1, 1.6.1.2, 1.6.1.3 | k141_9_21 or k141_9_35 | -
Nitrite Reductase (NADH) | 5 H+ + 3 NADH + Nitrite -> 2 H2O + 3 NAD+ + Ammonium | cytosol | 1.7.1.15, 1.7.1.4 | k141_44_369 | -
Polyphosphate kinase | ATP + Phosphate -> ADP + Diphosphate | cytosol | - | k141_43_57 or k141_60_250 or k141_8_84 | -
Polyphosphate kinase | ATP + Diphosphate -> ADP + Inorganic triphosphate | cytosol | - | k141_43_57 or k141_60_250 or k141_8_84 | -
Quinol monooxygenase (Ubiquinol-8) | 2 O2 + Ubiquinol-8 -> 2 H+ + 2 Superoxide anion + Ubiquinone-8 | cytosol | - | - | -
Succinate dehyrdogenase | FADH2 + Ubiquinone-8 -> FAD + Ubiquinol-8 | cytosol | - | k141_43_27 | -
Succinate dehydrogenase (irreversible) | Ubiquinone-8 + Succinate -> Fumarate + Ubiquinol-8 | cytosol | - | k141_12_15 or (k141_12_15 and k141_12_71) | -
NAD(P) transhydrogenase (periplasm) | 2 H+ [periplasm] + NADH [cytosol] + NADP+ [cytosol] -> 2 H+ [cytosol] + NAD+ [cytosol] + NADPH [cytosol] | several | 1.6.1.1 | k141_9_35 | -
Thioredoxin reductase (NADPH) | H+ + NADPH + Oxidized thioredoxin -> NADP+ + Reduced thioredoxin | cytosol | 1.6.4.5, 1.8.1.9 | k141_18_250 or k141_44_496 or k141_53_73 or k141_8_58 or k141_9_188 or (k141_18_250 and k141_53_73) or (k141_44_496 and k141_53_73) or (k141_44_496 and k141_53_73 and k141_9_161) | -
Cytochrome oxidase bd (menaquinol-8: 2 protons) (periplasm) | 2 H+ [cytosol] + Menaquinol 8 [cytosol] + 0.5 O2 [cytosol] -> H2O [cytosol] + 2 H+ [periplasm] + Menaquinone 8 [cytosol] | several | - | k141_41_153 or (k141_18_331 and k141_41_153 and k141_41_414) | -
L-Lactate dehydrogenase (menaquinone) | L-Lactate + Menaquinone 8 -> Menaquinol 8 + Pyruvate | cytosol | 1.1.2.3 | k141_60_144 | -
Trithionate Reductase | Menaquinol 8 [cytosol] + Trithionate [periplasm] -> 4 H+ [cytosol] + Menaquinone 8 [cytosol] + Sulfite [periplasm] + Thiosulfate [periplasm] | several | - | - | -
NADH dehydrogenase (menaquinone-8 & 0 protons) | H+ + Menaquinone 8 + NADH -> Menaquinol 8 + NAD+ | cytosol | - | k141_27_48 or (k141_44_634 and k141_44_638 and k141_44_639 and k141_44_640 and k141_44_641) or (k141_44_633 and k141_44_634 and k141_44_636 and k141_44_638 and k141_44_639 and k141_44_640) | -
NADH dehydrogenase (menaquinone-8 & 3 protons) (periplasm) | 4 H+ [cytosol] + Menaquinone 8 [cytosol] + NADH [cytosol] -> 3 H+ [periplasm] + Menaquinol 8 [cytosol] + NAD+ [cytosol] | several | 1.6.5.3 | (k141_44_634 and k141_44_636 and k141_44_638 and k141_44_639 and k141_44_640 and k141_44_641) or (k141_44_632 and k141_44_634 and k141_44_636 and k141_44_638 and k141_44_639 and k141_44_640 and k141_44_641) | -
NADPH Quinone Reductase (Menaquinone-8) | H+ + Menaquinone 8 + NADPH -> Menaquinol 8 + NADP+ | cytosol | - | k141_53_98 | -